# Biosynthesis of secondary metabolites - Apis cerana (Asiatic honeybee) (part 2 of 2)
KEGG pathway acer01110
Organism: Apis cerana (Asiatic honeybee) (Eukaryotes > Animals > Insects > Hymenoptera)
Genes are placed on KEGG's reference pathway by orthology. The organism may not use every step.

Further reactions:
  Phosphatidate <=> 1-Acyl-sn-glycerol 3-phosphate. Phosphatidate + CoA <=> 1-Acyl-sn-glycerol 3-phosphate + Acyl-CoA (R02241, EC 2.3.1.51). Catalysed by lysophosphatidate acyltransferase: 107995698, 107995699, 107995700, Agpat1 (107997028); lysocardiolipin and lysophospholipid acyltransferase: 107994849; lysophospholipid acyltransferase 1/2: oys (107993491); lysophosphatidic acid acyltransferase / lysophosphatidylinositol acyltransferase: 108001389.
  1,2-Diacyl-sn-glycerol <=> Phosphatidate. ATP + 1,2-Diacyl-sn-glycerol <=> ADP + Phosphatidate (R02240, EC 2.7.1.107). Catalysed by diacylglycerol kinase (ATP): rdgA (107993487), Dgk (107994021), 107995651, 108002196, Dgkepsilon (108003373).
  Links Triacylglycerol and 1,2-Diacyl-sn-glycerol. Triacylglycerol + CoA <=> 1,2-Diacyl-sn-glycerol + Acyl-CoA (R02251, EC 2.3.1.20). Catalysed by diacylglycerol O-acyltransferase 1: mdy (107996211).
  Phosphatidylcholine <=> (9Z,12Z,15Z)-Octadecatrienoic acid. Phosphatidylcholine + H2O <=> 1-Acyl-sn-glycero-3-phosphocholine + (9Z,12Z,15Z)-Octadecatrienoic acid (R07859, EC 3.1.1.4). Catalysed by secretory phospholipase A2: 107994340, GXIVsPLA2 (107994624), 107995275, Pla2 (107998818), 107999396, 108002478; calcium-independent phospholipase A2: iPLA2-VIA (107999863).
  Phosphatidylethanolamine <=> 1,2-Diacyl-sn-glycerol. Phosphatidylethanolamine + H2O <=> 1,2-Diacyl-sn-glycerol + Ethanolamine phosphate (R02052, EC 3.1.4.62). Catalysed by sphingomyelin synthase / ceramide phosphoethanolamine synthase / phosphatidylethanolamine phospholipase C: 108000086; ceramide phosphoethanolamine synthase / phosphatidylethanolamine phospholipase C: SMSr (108004491).
  Phosphatidylethanolamine <=> 1,2-Diacyl-sn-glycerol. CDP-ethanolamine + 1,2-Diacyl-sn-glycerol <=> CMP + Phosphatidylethanolamine (R02057, EC 2.7.8.1). Catalysed by ethanolaminephosphotransferase: 108003138; choline/ethanolamine phosphotransferase: bbc (107998006).
  ADP <=> ATP. ATP + NDP <=> ADP + Nucleoside triphosphate (R00331, EC 2.7.4.6). Catalysed by nucleoside-diphosphate kinase: 107995391, nmdyn-D7 (107995696), awd (107997165).
  L-Ornithine <=> L-Glutamate 5-semialdehyde. L-Ornithine + 2-Oxoglutarate <=> L-Glutamate 5-semialdehyde + L-Glutamate (R00667, EC 2.6.1.13). Catalysed by ornithine--oxo-acid transaminase: 108000392, 108000394, 108000786, 108000797.
  L-Glutamate 5-semialdehyde <=> L-Glutamyl 5-phosphate. L-Glutamate 5-semialdehyde + Orthophosphate + NADP+ <=> L-Glutamyl 5-phosphate + NADPH + H+ (R03313, EC 1.2.1.41). Catalysed by delta-1-pyrroline-5-carboxylate synthetase: P5CS.
  L-Ornithine <=> Putrescine. L-Ornithine <=> Putrescine + CO2 (R00670, EC 4.1.1.17). Catalysed by ornithine decarboxylase: 107994826.
  S-Adenosylmethioninamine + Putrescine <=> Spermidine. S-Adenosylmethioninamine + Putrescine <=> 5'-Methylthioadenosine + Spermidine (R01920, EC 2.5.1.16). Catalysed by spermidine synthase: SpdS (108004058).
  sn-Glycerol 3-phosphate <=> Glycerone phosphate. sn-Glycerol 3-phosphate + NAD+ <=> Glycerone phosphate + NADH + H+ (R00842, EC 1.1.1.8). Catalysed by glycerol-3-phosphate dehydrogenase (NAD+): Gpdh1 (107995634), 107995646.
  sn-Glycerol 3-phosphate <=> Glycerone phosphate. sn-Glycerol 3-phosphate + FAD <=> Glycerone phosphate + FADH2 (R00848, EC 1.1.5.3). Catalysed by glycerol-3-phosphate dehydrogenase: Gpo1 (108003916).
  sn-Glycerol 3-phosphate <=> 1-Acyl-sn-glycerol 3-phosphate. sn-Glycerol 3-phosphate + Acyl-CoA <=> 1-Acyl-sn-glycerol 3-phosphate + CoA (R00851, EC 2.3.1.15). Catalysed by glycerol-3-phosphate O-acyltransferase 1/2: mino (107996330); glycerol-3-phosphate O-acyltransferase 3/4: Gpat4 (107996354).
  D-Ribulose 5-phosphate <=> D-Xylulose 5-phosphate (R01529, EC 5.1.3.1). Catalysed by ribulose-phosphate 3-epimerase: Rpe (108002354).
  4-Hydroxy-3-polyprenylbenzoate <=> 3,4-Dihydroxy-5-polyprenylbenzoate. 4-Hydroxy-3-polyprenylbenzoate + 2 Reduced [2Fe-2S] ferredoxin + Oxygen + 2 H+ <=> 3,4-Dihydroxy-5-polyprenylbenzoate + 2 Oxidized [2Fe-2S] ferredoxin + H2O (R08770, EC 1.14.15.45). Catalysed by 4-hydroxy-3-polyprenylbenzoate 5-hydroxylase / 2-methoxy-6-polyprenylphenol 4-hydroxylase: Coq6 (107998942).
  3,4-Dihydroxy-5-polyprenylbenzoate <=> 3-Methoxy-4-hydroxy-5-polyprenylbenzoate. 3,4-Dihydroxy-5-polyprenylbenzoate + S-Adenosyl-L-methionine <=> 3-Methoxy-4-hydroxy-5-polyprenylbenzoate + S-Adenosyl-L-homocysteine (R08771, EC 2.1.1.114). Catalysed by polyprenyldihydroxybenzoate methyltransferase / 3-demethylubiquinol 3-O-methyltransferase: Coq3 (107992625).
  2-Polyprenyl-6-methoxyphenol <=> 2-Polyprenyl-6-methoxy-1,4-benzoquinone. 2-Polyprenyl-6-methoxyphenol + Oxygen <=> 2-Polyprenyl-6-methoxy-1,4-benzoquinone + H2O (R08773, EC 1.14.13.-). Catalysed by 4-hydroxy-3-polyprenylbenzoate 5-hydroxylase / 2-methoxy-6-polyprenylphenol 4-hydroxylase: Coq6.
  2-Polyprenyl-6-methoxy-1,4-benzoquinone <=> 2-Polyprenyl-3-methyl-6-methoxy-1,4-benzoquinone. 2-Polyprenyl-6-methoxy-1,4-benzoquinone + S-Adenosyl-L-methionine <=> 2-Polyprenyl-3-methyl-6-methoxy-1,4-benzoquinone + S-Adenosyl-L-homocysteine (R08774). Catalysed by 2-methoxy-6-polyprenyl-1,4-benzoquinol methylase: Coq5.
  2-Polyprenyl-3-methyl-6-methoxy-1,4-benzoquinone <=> 2-Polyprenyl-3-methyl-5-hydroxy-6-methoxy-1,4-benzoquinone. 2-Polyprenyl-3-methyl-6-methoxy-1,4-benzoquinone + Reduced acceptor + Oxygen <=> 2-Polyprenyl-3-methyl-5-hydroxy-6-methoxy-1,4-benzoquinone + Acceptor + H2O (R08775, EC 1.14.13.-). Catalysed by 3-demethoxyubiquinol 3-hydroxylase: Coq7.
  2-Polyprenyl-3-methyl-5-hydroxy-6-methoxy-1,4-benzoquinone <=> Ubiquinone. 2-Polyprenyl-3-methyl-5-hydroxy-6-methoxy-1,4-benzoquinone + S-Adenosyl-L-methionine <=> Ubiquinone + S-Adenosyl-L-homocysteine (R08781, EC 2.1.1.64). Catalysed by polyprenyldihydroxybenzoate methyltransferase / 3-demethylubiquinol 3-O-methyltransferase: Coq3.
  2-Polyprenyl-3-methyl-6-methoxy-1,4-benzoquinone <=> 2-Polyprenyl-3-methyl-5-hydroxy-6-methoxy-1,4-benzoquinone. 2-Polyprenyl-3-methyl-6-methoxy-1,4-benzoquinone + NADH + Oxygen <=> 2-Polyprenyl-3-methyl-5-hydroxy-6-methoxy-1,4-benzoquinone + NAD+ + H2O (R13408, EC 1.14.13.253). Catalysed by 3-demethoxyubiquinone 3-hydroxylase (NADH): Coq7.
  D-Fructose 6-phosphate <=> D-Fructose 1,6-bisphosphate. ATP + D-Fructose 6-phosphate <=> ADP + D-Fructose 1,6-bisphosphate (R00756, EC 2.7.1.11). Catalysed by 6-phosphofructokinase 1: 107998867, Pfk (108003046).
  D-Fructose 1,6-bisphosphate <=> Glycerone phosphate + D-Glyceraldehyde 3-phosphate (R01068, EC 4.1.2.13). Catalysed by fructose-bisphosphate aldolase, class I: 107994714, Ald1 (107994885).
  D-Glyceraldehyde 3-phosphate <=> Glycerone phosphate (R01015, EC 5.3.1.1). Catalysed by triosephosphate isomerase (TIM): Tpi (108000338).
  D-Glyceraldehyde 3-phosphate <=> 3-Phospho-D-glyceroyl phosphate. D-Glyceraldehyde 3-phosphate + Orthophosphate + NAD+ <=> 3-Phospho-D-glyceroyl phosphate + NADH + H+ (R01061, EC 1.2.1.12). Catalysed by glyceraldehyde 3-phosphate dehydrogenase (phosphorylating): 108001467, 108001468.
  D-Glyceraldehyde 3-phosphate + D-Fructose 6-phosphate <=> D-Erythrose 4-phosphate + D-Xylulose 5-phosphate. D-Fructose 6-phosphate + D-Glyceraldehyde 3-phosphate <=> D-Erythrose 4-phosphate + D-Xylulose 5-phosphate (R01067, EC 2.2.1.1). Catalysed by transketolase: 108002848.
  D-Glyceraldehyde 3-phosphate + Sedoheptulose 7-phosphate <=> D-Xylulose 5-phosphate + D-Ribose 5-phosphate. Sedoheptulose 7-phosphate + D-Glyceraldehyde 3-phosphate <=> D-Ribose 5-phosphate + D-Xylulose 5-phosphate (R01641, EC 2.2.1.1). Catalysed by transketolase: 108002848.
  D-Ribose 5-phosphate <=> 5-Phospho-alpha-D-ribose 1-diphosphate. ATP + D-Ribose 5-phosphate <=> AMP + 5-Phospho-alpha-D-ribose 1-diphosphate (R01049, EC 2.7.6.1). Catalysed by ribose-phosphate pyrophosphokinase: Prps (107992788), 107992791.
  D-Ribose 5-phosphate <=> D-Ribulose 5-phosphate (R01056, EC 5.3.1.6). Catalysed by ribose 5-phosphate isomerase A: Rpi (107996359).
  D-Glyceraldehyde 3-phosphate + Sedoheptulose 7-phosphate <=> D-Erythrose 4-phosphate + D-Fructose 6-phosphate. Sedoheptulose 7-phosphate + D-Glyceraldehyde 3-phosphate <=> D-Erythrose 4-phosphate + D-Fructose 6-phosphate (R08575, EC 2.2.1.2). Catalysed by transaldolase: Taldo (107994667).
  D-Fructose 6-phosphate <=> D-Fructose 1,6-bisphosphate. D-Fructose 1,6-bisphosphate + H2O <=> D-Fructose 6-phosphate + Orthophosphate (R00762, EC 3.1.3.11). Catalysed by fructose-1,6-bisphosphatase I: fbp (107994224).
  L-2-Aminoadipate <=> 2-Oxoadipate. L-2-Aminoadipate + 2-Oxoglutarate <=> 2-Oxoadipate + L-Glutamate (R01939, EC 2.6.1.39). Catalysed by kynurenine/2-aminoadipate aminotransferase: 108002171.
  2-Oxoadipate <=> Glutaryl-CoA. 2-Oxoadipate + CoA + NAD+ <=> Glutaryl-CoA + CO2 + NADH + H+ (R01933, EC 1.2.1.-). Catalysed by dihydrolipoyl dehydrogenase: 107994798, 108000330; 2-oxoglutarate dehydrogenase E2 component (dihydrolipoamide succinyltransferase): 108003960; 2-oxoadipate dehydrogenase E1 component: 107993113.
  Glutaryl-CoA <=> Crotonoyl-CoA. Glutaryl-CoA + Electron-transferring flavoprotein <=> Crotonoyl-CoA + Reduced electron-transferring flavoprotein + CO2 (R02488, EC 1.3.8.6). Catalysed by glutaryl-CoA dehydrogenase: 107995931.
  L-2-Aminoadipate 6-semialdehyde <=> N6-(L-1,3-Dicarboxypropyl)-L-lysine. N6-(L-1,3-Dicarboxypropyl)-L-lysine + NAD+ + H2O <=> L-Glutamate + L-2-Aminoadipate 6-semialdehyde + NADH + H+ (R02313, EC 1.5.1.9). Catalysed by alpha-aminoadipic semialdehyde synthase: LKRSDH (107993221).
  N6-(L-1,3-Dicarboxypropyl)-L-lysine <=> L-Lysine. N6-(L-1,3-Dicarboxypropyl)-L-lysine + NADP+ + H2O <=> L-Lysine + 2-Oxoglutarate + NADPH + H+ (R00716, EC 1.5.1.8). Catalysed by alpha-aminoadipic semialdehyde synthase: LKRSDH.
  L-2-Aminoadipate <=> L-2-Aminoadipate 6-semialdehyde. L-2-Aminoadipate 6-semialdehyde + NAD+ + H2O <=> L-2-Aminoadipate + NADH + H+ (R03102, EC 1.2.1.31). Catalysed by aldehyde dehydrogenase family 7 member A1: Aldh7A1.
  L-2-Aminoadipate <=> L-2-Aminoadipate 6-semialdehyde. L-2-Aminoadipate 6-semialdehyde + NADP+ + H2O <=> L-2-Aminoadipate + NADPH + H+ (R03103, EC 1.2.1.31). Catalysed by aldehyde dehydrogenase family 7 member A1: Aldh7A1.
  Cephalosporin C <=> (7R)-7-(5-Carboxy-5-oxopentanoyl)aminocephalosporinate. Cephalosporin C + H2O + Oxygen <=> (7R)-7-(5-Carboxy-5-oxopentanoyl)aminocephalosporinate + Ammonia + Hydrogen peroxide (R07400, EC 1.4.3.3). Catalysed by D-amino-acid oxidase: 108002807.
  S-Adenosyl-L-methionine <=> S-Adenosylmethioninamine. S-Adenosyl-L-methionine + H+ <=> S-Adenosylmethioninamine + CO2 (R00178, EC 4.1.1.50). Catalysed by S-adenosylmethionine decarboxylase: SamDC (108002231).
  L-Arginine <=> Urea + L-Ornithine. L-Arginine + H2O <=> L-Ornithine + Urea (R00551, EC 3.5.3.1). Catalysed by arginase: arg (107999535).
  L-Arginine <=> L-Citrulline. 2 L-Arginine + 4 Oxygen + 3 NADPH + 3 H+ <=> 2 Nitric oxide + 2 L-Citrulline + 3 NADP+ + 4 H2O (R00557, EC 1.14.13.39). Catalysed by nitric-oxide synthase, brain: Nos (107998213).
  Isocitrate <=> 2-Oxoglutarate. Isocitrate + NAD+ <=> 2-Oxoglutarate + CO2 + NADH + H+ (R00709, EC 1.1.1.41). Catalysed by isocitrate dehydrogenase (NAD+): Idh3g (107993975), Idh3a (108001696), Idh3b (108004249).
  Isocitrate <=> Oxalosuccinate. Isocitrate + NADP+ <=> Oxalosuccinate + NADPH + H+ (R01899, EC 1.1.1.42). Catalysed by isocitrate dehydrogenase: Idh (107996004).
  Oxalosuccinate <=> 2-Oxoglutarate. Oxalosuccinate <=> 2-Oxoglutarate + CO2 (R00268, EC 1.1.1.42). Catalysed by isocitrate dehydrogenase: Idh.
  (S)-Malate <=> Fumarate. (S)-Malate <=> Fumarate + H2O (R01082, EC 4.2.1.2). Catalysed by fumarate hydratase, class II: 107999533.
  D-Glucose 1-phosphate <=> alpha-D-Glucose 6-phosphate (R00959, EC 5.4.2.2). Catalysed by phosphoglucomutase: Pgm1 (107998035); phosphoglucomutase / phosphopentomutase: Pgm2a (108004276).
  alpha-D-Glucose 6-phosphate <=> beta-D-Glucose 6-phosphate (R02739, EC 5.1.3.15, 5.3.1.9). Catalysed by glucose-6-phosphate 1-epimerase: 107999610; glucose-6-phosphate isomerase: Pgi (107994665).
  beta-D-Glucose 6-phosphate <=> D-Glucono-1,5-lactone 6-phosphate. beta-D-Glucose 6-phosphate + NADP+ <=> D-Glucono-1,5-lactone 6-phosphate + NADPH + H+ (R02736, EC 1.1.1.363, 1.1.1.49). Catalysed by glucose-6-phosphate 1-dehydrogenase: Zw (107996793).
  D-Glucono-1,5-lactone 6-phosphate <=> 6-Phospho-D-gluconate. D-Glucono-1,5-lactone 6-phosphate + H2O <=> 6-Phospho-D-gluconate (R02035, EC 3.1.1.31). Catalysed by 6-phosphogluconolactonase: Pgls (108001823).
  6-Phospho-D-gluconate <=> D-Ribulose 5-phosphate. 6-Phospho-D-gluconate + NADP+ <=> D-Ribulose 5-phosphate + CO2 + NADPH + H+ (R01528, EC 1.1.1.44). Catalysed by 6-phosphogluconate dehydrogenase: Pgd (107998382).
  6-Phospho-D-gluconate <=> D-Ribulose 5-phosphate. 6-Phospho-D-gluconate + NAD+ <=> D-Ribulose 5-phosphate + CO2 + NADH + H+ (R10221, EC 1.1.1.343). Catalysed by 6-phosphogluconate dehydrogenase: Pgd.
  beta-D-Glucose 6-phosphate <=> D-Glucono-1,5-lactone 6-phosphate. beta-D-Glucose 6-phosphate + NAD+ <=> D-Glucono-1,5-lactone 6-phosphate + NADH + H+ (R10907, EC 1.1.1.363). Catalysed by glucose-6-phosphate 1-dehydrogenase: Zw.
  alpha-D-Glucose 6-phosphate <=> beta-D-Fructose 6-phosphate (R02740, EC 5.3.1.9). Catalysed by glucose-6-phosphate isomerase: Pgi.
  alpha-D-Glucose 6-phosphate <=> D-Fructose 6-phosphate (R13199, EC 5.3.1.9). Catalysed by glucose-6-phosphate isomerase: Pgi.
  D-Glucose 1-phosphate <=> D-Glucose 6-phosphate (R08639, EC 5.4.2.2). Catalysed by phosphoglucomutase: Pgm1.
  D-Glucose 6-phosphate <=> D-Glucose. ATP + D-Glucose <=> ADP + D-Glucose 6-phosphate (R00299, EC 2.7.1.1). Catalysed by hexokinase: 107999784, Hex-A (108000730).
  D-Glucose <=> D-Glucono-1,5-lactone. D-Glucose + Quinone <=> D-Glucono-1,5-lactone + Hydroquinone (R00305, EC 1.1.5.9). Catalysed by glucose 1-dehydrogenase (FAD, quinone): 107994729, 107994935, 107997821, 107997822.
  D-Glucose 6-phosphate <=> D-Fructose 6-phosphate (R00771, EC 5.3.1.9). Catalysed by glucose-6-phosphate isomerase: Pgi.
  D-Glucose 6-phosphate <=> 1D-myo-Inositol 3-phosphate (R07324, EC 5.5.1.4). Catalysed by myo-inositol-1-phosphate synthase: Inos (108003032).
  1D-myo-Inositol 3-phosphate <=> myo-Inositol. 1D-myo-Inositol 3-phosphate + H2O <=> myo-Inositol + Orthophosphate (R01187, EC 3.1.3.25). Catalysed by myo-inositol-1(or 4)-monophosphatase: 107994219, 107996237, 107996240, 107996241.
  myo-Inositol <=> 2,4,6/3,5-Pentahydroxycyclohexanone. myo-Inositol + NAD+ <=> 2,4,6/3,5-Pentahydroxycyclohexanone + NADH + H+ (R01183, EC 1.1.1.18). Catalysed by myo-inositol 2-dehydrogenase / D-chiro-inositol 1-dehydrogenase: 107996440.
  Starch <=> D-Glucose 1-phosphate. Starch + Orthophosphate <=> Amylose + D-Glucose 1-phosphate (R02111, EC 2.4.1.1). Catalysed by glycogen phosphorylase: Glyp (107993062); glycogen debranching enzyme: 107995527.
  Starch <=> Maltose + Dextrin. Starch <=> Dextrin + Maltose (R02112, EC 3.2.1.1). Catalysed by alpha-amylase: 108004028.
  Maltodextrin <=> Maltose. Maltodextrin + H2O <=> Maltose (R11262, EC 3.2.1.1). Catalysed by alpha-amylase: 108004028.
  alpha,alpha-Trehalose <=> D-Glucose. alpha,alpha-Trehalose + H2O <=> 2 D-Glucose (R00010, EC 3.2.1.28). Catalysed by alpha,alpha-trehalase: 107992457, 108003141.
  Succinate <=> Succinyl-CoA. GTP + Succinate + CoA <=> GDP + Orthophosphate + Succinyl-CoA (R00432, EC 6.2.1.4). Catalysed by succinyl-CoA synthetase alpha subunit: Scsalpha1 (107995226); succinyl-CoA synthetase beta subunit: 107993329, ScsbetaA (107993356), 107996066.
  Succinate <=> Succinyl-CoA. ITP + Succinate + CoA <=> IDP + Orthophosphate + Succinyl-CoA (R00727, EC 6.2.1.4). Catalysed by succinyl-CoA synthetase alpha subunit: Scsalpha1; succinyl-CoA synthetase beta subunit: 107993329, ScsbetaA, 107996066.
  Succinate <=> Fumarate. Quinone + Succinate <=> Hydroquinone + Fumarate (R02164, EC 1.3.5.1). Catalysed by succinate dehydrogenase (ubiquinone) flavoprotein subunit: 108000164, SdhA (108001879); succinate dehydrogenase (ubiquinone) iron-sulfur subunit: SdhB (107998211), 108001092; succinate dehydrogenase (ubiquinone) cytochrome b560 subunit: 108000961; succinate dehydrogenase (ubiquinone) membrane anchor subunit: SdhD (107999749).
  L-Threonine <=> Glycine. L-Threonine <=> Glycine + Acetaldehyde (R00751, EC 4.1.2.48). Catalysed by threonine aldolase: 107999968.
  L-Threonine <=> 2-Oxobutanoate. L-Threonine <=> 2-Oxobutanoate + Ammonia (R00996, EC 4.3.1.19). Catalysed by threonine dehydratase: 107994440, Srr, 107995561.
  Fe-coproporphyrin III <=> Coproporphyrin III. Fe-coproporphyrin III + 2 H+ <=> Coproporphyrin III + Fe2+ (R11329, EC 4.99.1.9). Catalysed by protoporphyrin/coproporphyrin ferrochelatase: FeCH.
  Aminofructose 6-phosphate <=> Iminoerythrose 4-phosphate. Aminofructose 6-phosphate + D-Ribose 5-phosphate <=> Iminoerythrose 4-phosphate + Sedoheptulose 7-phosphate (R06590, EC 2.2.1.1). Catalysed by transketolase: 108002848.
  AMP <=> ADP. ATP + AMP <=> 2 ADP (R00127, EC 2.7.4.3). Catalysed by adenylate kinase: 107993832, 107997111, Ak2 (107999988); adenylate kinase: Ak6 (108003223).
  AMP <=> IMP. AMP + H2O <=> IMP + Ammonia (R00181, EC 3.5.4.6). Catalysed by AMP deaminase: AMPdeam (107997827).
  IMP <=> 1-(5'-Phosphoribosyl)-5-formamido-4-imidazolecarboxamide. IMP + H2O <=> 1-(5'-Phosphoribosyl)-5-formamido-4-imidazolecarboxamide (R01127, EC 3.5.4.10). Catalysed by phosphoribosylaminoimidazolecarboxamide formyltransferase / IMP cyclohydrolase: 107993741.
  IMP <=> Xanthosine 5'-phosphate. IMP + NAD+ + H2O <=> Xanthosine 5'-phosphate + NADH + H+ (R01130, EC 1.1.1.205). Catalysed by IMP dehydrogenase: ras (107996603).
  Xanthosine 5'-phosphate <=> Xanthosine. Xanthosine 5'-phosphate + H2O <=> Xanthosine + Orthophosphate (R02719, EC 3.1.3.5). Catalysed by 5'-nucleotidase: Nt5b (107993438); 5'-nucleotidase: 107993043, 108001036.
  Xanthosine <=> Xanthine. Xanthosine + Orthophosphate <=> Xanthine + alpha-D-Ribose 1-phosphate (R02297, EC 2.4.2.1). Catalysed by purine-nucleoside phosphorylase: 107992440.
  AMP <=> ADP. Nucleoside triphosphate + AMP <=> NDP + ADP (R00333, EC 2.7.4.10). Catalysed by nucleoside-triphosphate--adenylate kinase: Ak3 (107995813).
  L-Asparagine <=> L-Aspartate. L-Asparagine + H2O <=> L-Aspartate + Ammonia (R00485, EC 3.5.1.1). Catalysed by L-asparaginase / beta-aspartyl-peptidase: 108000756, 108002322.
  Sulfate <=> Adenylyl sulfate. ATP + Sulfate <=> Diphosphate + Adenylyl sulfate (R00529, EC 2.7.7.4). Catalysed by 3'-phosphoadenosine 5'-phosphosulfate synthase: 107996504, Papss (108002203).
  L-Asparagine <=> L-Aspartate. ATP + L-Aspartate + L-Glutamine + H2O <=> AMP + Diphosphate + L-Asparagine + L-Glutamate (R00578, EC 6.3.5.4). Catalysed by asparagine synthase (glutamine-hydrolysing): AsnS (107999638).
  N-Acetylornithine <=> L-Ornithine. N-Acetylornithine + H2O <=> Acetate + L-Ornithine (R00669, EC 3.5.1.14). Catalysed by aminoacylase: 107993607.
  (S)-Lactate <=> Pyruvate. (S)-Lactate + NAD+ <=> Pyruvate + NADH + H+ (R00703, EC 1.1.1.27). Catalysed by L-lactate dehydrogenase: 107999801, 107999802, 108001530, 108001541, 108001542, 108001543.
  Ethanol <=> Acetaldehyde. Ethanol + NADP+ <=> Acetaldehyde + NADPH + H+ (R00746, EC 1.1.1.2). Catalysed by alcohol dehydrogenase (NADP+): 107999806, 108001737.
  Ethanol <=> Acetaldehyde. Ethanol + NAD+ <=> Acetaldehyde + NADH + H+ (R00754, EC 1.1.1.1). Catalysed by S-(hydroxymethyl)glutathione dehydrogenase / alcohol dehydrogenase: Fdh (108003562).
  5-Phosphoribosylamine <=> 5-Phospho-alpha-D-ribose 1-diphosphate. 5-Phosphoribosylamine + Diphosphate + L-Glutamate <=> L-Glutamine + 5-Phospho-alpha-D-ribose 1-diphosphate + H2O (R01072, EC 2.4.2.14). Catalysed by amidophosphoribosyltransferase: 108004066.
  L-Leucine <=> 4-Methyl-2-oxopentanoate. L-Leucine + 2-Oxoglutarate <=> 4-Methyl-2-oxopentanoate + L-Glutamate (R01090, EC 2.6.1.42). Catalysed by branched-chain amino acid aminotransferase: Bcat.
  Butanoyl-CoA <=> Crotonoyl-CoA. Butanoyl-CoA + FAD <=> FADH2 + Crotonoyl-CoA (R01175, EC 1.3.3.6, 1.3.8.1). Catalysed by acyl-CoA oxidase: 107993340, 107994105; butyryl-CoA dehydrogenase: Arc42 (108002890); short-chain 2-methylacyl-CoA dehydrogenase: 108000837.
  alpha-D-Glucose <=> beta-D-Glucose (R01602, EC 5.1.3.3). Catalysed by aldose 1-epimerase: 107993568, 107993694, 107995563.
  beta-D-Glucose <=> beta-D-Glucose 6-phosphate. ATP + beta-D-Glucose <=> ADP + beta-D-Glucose 6-phosphate (R01600, EC 2.7.1.1). Catalysed by hexokinase: 107999784, Hex-A.
  beta-D-Glucose <=> beta-D-Glucose 6-phosphate. beta-D-Glucose + ADP <=> beta-D-Glucose 6-phosphate + AMP (R09086, EC 2.7.1.147). Catalysed by ADP-dependent glucokinase: 107995904.
  alpha-D-Glucose <=> alpha-D-Glucose 6-phosphate. ATP + alpha-D-Glucose <=> ADP + alpha-D-Glucose 6-phosphate (R01786, EC 2.7.1.1). Catalysed by hexokinase: 107999784, Hex-A.
  2-Hexaprenyl-3-methyl-5-hydroxy-6-methoxy-1,4-benzoquinone <=> Ubiquinone-6. 2-Hexaprenyl-3-methyl-5-hydroxy-6-methoxy-1,4-benzoquinone + S-Adenosyl-L-methionine <=> Ubiquinone-6 + S-Adenosyl-L-homocysteine (R02175, EC 2.1.1.64). Catalysed by polyprenyldihydroxybenzoate methyltransferase / 3-demethylubiquinol 3-O-methyltransferase: Coq3.
  Bilirubin <=> Bilirubin beta-diglucuronide. 2 UDP-glucuronate + Bilirubin <=> 2 UDP + Bilirubin beta-diglucuronide (R02389, EC 2.4.1.17). Catalysed by glucuronosyltransferase: 107995442, 107996144, 107997717, 107997718, 107997719, 107998322, 108000060, 108001852, 108001967, 108002185.
  Bilirubin beta-diglucuronide <=> D-Urobilinogen. Bilirubin beta-diglucuronide + 2 H2O + 3 Reduced acceptor <=> D-Urobilinogen + 2 D-Glucuronate + 3 Acceptor (R04979, EC 3.2.1.31). Catalysed by beta-glucuronidase: 108000031.
  Bilirubin <=> Biliverdin. Bilirubin + NAD+ <=> Biliverdin + NADH + H+ (R02391, EC 1.3.1.24). Catalysed by biliverdin reductase / flavin reductase: 107994237.
  Bilirubin <=> Biliverdin. Bilirubin + NADP+ <=> Biliverdin + NADPH + H+ (R02393, EC 1.3.1.24). Catalysed by biliverdin reductase / flavin reductase: 107994237.
  Long-chain acyl-CoA <=> Long-chain alcohol. Long-chain acyl-CoA + 2 NADPH + 2 H+ <=> Long-chain alcohol + 2 NADP+ + CoA (R10104, EC 1.2.1.84). Catalysed by alcohol-forming fatty acyl-CoA reductase: 107994047, 107994054, 107998355, FAR1 (107998959), 107998960, 107998962, 107998963, 108001420, 108001523, 108003266, 108003267.
  (S)-3-Hydroxybutanoyl-CoA <=> Crotonoyl-CoA. (S)-3-Hydroxybutanoyl-CoA <=> Crotonoyl-CoA + H2O (R03026, EC 4.2.1.17). Catalysed by enoyl-CoA hydratase: Echs1 (108002838); enoyl-CoA hydratase / long-chain 3-hydroxyacyl-CoA dehydrogenase: Mtpalpha (107995032).
  (S)-2-Methylbutanoyl-CoA <=> 2-Methylbut-2-enoyl-CoA. (S)-2-Methylbutanoyl-CoA + Acceptor <=> 2-Methylbut-2-enoyl-CoA + Reduced acceptor (R03172, EC 1.3.8.1, 1.3.8.5). Catalysed by butyryl-CoA dehydrogenase: Arc42; short-chain 2-methylacyl-CoA dehydrogenase: 108000837.
  Links (S)-2-Methylbutanoyl-CoA and CoA. (S)-2-Methylbutanoyl-CoA + Enzyme N6-(dihydrolipoyl)lysine <=> CoA + [Dihydrolipoyllysine-residue (2-methylpropanoyl)transferase] S-(2-methylbutanoyl)dihydrolipoyllysine (R03174, EC 2.3.1.168). Catalysed by 2-oxoisovalerate dehydrogenase E2 component (dihydrolipoyl transacylase): Dbct (107995817).
  (2E,6E)-Farnesol <=> 2-trans,6-trans-Farnesal. (2E,6E)-Farnesol + NADP+ <=> 2-trans,6-trans-Farnesal + NADPH + H+ (R03264, EC 1.1.1.216). Catalysed by NADP+-dependent farnesol dehydrogenase: 107993352, 107994931, 107995017.
  5-Phosphoribosylamine <=> 5'-Phosphoribosylglycinamide. ATP + 5-Phosphoribosylamine + Glycine <=> ADP + Orthophosphate + 5'-Phosphoribosylglycinamide (R04144, EC 6.3.4.13). Catalysed by phosphoribosylamine--glycine ligase / phosphoribosylglycinamide formyltransferase / phosphoribosylformylglycinamidine cyclo-ligase: Gart (108001090).
  5'-Phosphoribosylglycinamide <=> 5'-Phosphoribosyl-N-formylglycinamide. 10-Formyltetrahydrofolate + 5'-Phosphoribosylglycinamide <=> Tetrahydrofolate + 5'-Phosphoribosyl-N-formylglycinamide (R04325, EC 2.1.2.2). Catalysed by phosphoribosylamine--glycine ligase / phosphoribosylglycinamide formyltransferase / phosphoribosylformylglycinamidine cyclo-ligase: Gart.
  5'-Phosphoribosyl-N-formylglycinamide <=> 2-(Formamido)-N1-(5'-phosphoribosyl)acetamidine. ATP + 5'-Phosphoribosyl-N-formylglycinamide + L-Glutamine + H2O <=> ADP + Orthophosphate + 2-(Formamido)-N1-(5'-phosphoribosyl)acetamidine + L-Glutamate (R04463, EC 6.3.5.3). Catalysed by phosphoribosylformylglycinamidine synthase: Pfas (107998796).
  2-(Formamido)-N1-(5'-phosphoribosyl)acetamidine <=> Aminoimidazole ribotide. ATP + 2-(Formamido)-N1-(5'-phosphoribosyl)acetamidine <=> ADP + Orthophosphate + Aminoimidazole ribotide (R04208, EC 6.3.3.1). Catalysed by phosphoribosylamine--glycine ligase / phosphoribosylglycinamide formyltransferase / phosphoribosylformylglycinamidine cyclo-ligase: Gart.
  1-(5-Phospho-D-ribosyl)-5-amino-4-imidazolecarboxylate <=> Aminoimidazole ribotide. 1-(5-Phospho-D-ribosyl)-5-amino-4-imidazolecarboxylate <=> Aminoimidazole ribotide + CO2 (R04209, EC 4.1.1.21). Catalysed by phosphoribosylaminoimidazole carboxylase / phosphoribosylaminoimidazole-succinocarboxamide synthase: Paics (108004086).
  1-(5-Phospho-D-ribosyl)-5-amino-4-imidazolecarboxylate <=> 1-(5'-Phosphoribosyl)-5-amino-4-(N-succinocarboxamide)-imidazole. ATP + 1-(5-Phospho-D-ribosyl)-5-amino-4-imidazolecarboxylate + L-Aspartate <=> ADP + Orthophosphate + 1-(5'-Phosphoribosyl)-5-amino-4-(N-succinocarboxamide)-imidazole (R04591, EC 6.3.2.6). Catalysed by phosphoribosylaminoimidazole carboxylase / phosphoribosylaminoimidazole-succinocarboxamide synthase: Paics.
  1-(5'-Phosphoribosyl)-5-amino-4-(N-succinocarboxamide)-imidazole <=> 1-(5'-Phosphoribosyl)-5-amino-4-imidazolecarboxamide. 1-(5'-Phosphoribosyl)-5-amino-4-(N-succinocarboxamide)-imidazole <=> Fumarate + 1-(5'-Phosphoribosyl)-5-amino-4-imidazolecarboxamide (R04559, EC 4.3.2.2). Catalysed by adenylosuccinate lyase: Adsl (108003117).
  1-(5'-Phosphoribosyl)-5-amino-4-imidazolecarboxamide <=> 1-(5'-Phosphoribosyl)-5-formamido-4-imidazolecarboxamide. 10-Formyltetrahydrofolate + 1-(5'-Phosphoribosyl)-5-amino-4-imidazolecarboxamide <=> Tetrahydrofolate + 1-(5'-Phosphoribosyl)-5-formamido-4-imidazolecarboxamide (R04560, EC 2.1.2.3). Catalysed by phosphoribosylaminoimidazolecarboxamide formyltransferase / IMP cyclohydrolase: 107993741.
  (2S,3S)-3-Hydroxy-2-methylbutanoyl-CoA <=> 2-Methylbut-2-enoyl-CoA. (2S,3S)-3-Hydroxy-2-methylbutanoyl-CoA <=> 2-Methylbut-2-enoyl-CoA + H2O (R04204, EC 4.2.1.17). Catalysed by enoyl-CoA hydratase: Echs1; enoyl-CoA hydratase / long-chain 3-hydroxyacyl-CoA dehydrogenase: Mtpalpha.
  1,7-Dimethylxanthine <=> 1,7-Dimethyluric acid. 1,7-Dimethylxanthine + Oxygen + H2O <=> 1,7-Dimethyluric acid + Hydrogen peroxide (R07977, EC 1.17.3.2). Catalysed by xanthine dehydrogenase/oxidase: 107992582, ry (108003909).
  alpha-D-Glucose <=> alpha-D-Glucose 6-phosphate. alpha-D-Glucose + ADP <=> alpha-D-Glucose 6-phosphate + AMP (R09085, EC 2.7.1.147). Catalysed by ADP-dependent glucokinase: 107995904.
  Very-long-chain (3R)-3-hydroxyacyl-CoA <=> Very-long-chain 3-oxoacyl-CoA. Very-long-chain (3R)-3-hydroxyacyl-CoA + NADP+ <=> Very-long-chain 3-oxoacyl-CoA + NADPH + H+ (R10826, EC 1.1.1.330). Catalysed by 17beta-estradiol 17-dehydrogenase / very-long-chain 3-oxoacyl-CoA reductase: 107999730.
  Very-long-chain (3R)-3-hydroxyacyl-CoA <=> Very-long-chain trans-2,3-dehydroacyl-CoA. Very-long-chain (3R)-3-hydroxyacyl-CoA <=> Very-long-chain trans-2,3-dehydroacyl-CoA + H2O (R10827, EC 4.2.1.134). Catalysed by very-long-chain (3R)-3-hydroxyacyl-CoA dehydratase: Hacd1 (107993088), Hacd2 (107997390).
  Very-long-chain trans-2,3-dehydroacyl-CoA <=> Very-long-chain acyl-CoA. Very-long-chain acyl-CoA + NADP+ <=> Very-long-chain trans-2,3-dehydroacyl-CoA + NADPH + H+ (R10828, EC 1.3.1.93). Catalysed by very-long-chain enoyl-CoA reductase: 107996601.
  UDP-glucose <=> D-Glucose 1-phosphate. UTP + D-Glucose 1-phosphate <=> Diphosphate + UDP-glucose (R00289, EC 2.7.7.9). Catalysed by UTP--glucose-1-phosphate uridylyltransferase: UGP (107999989).
  UDP-glucose <=> Amylose. UDP-glucose + Amylose <=> UDP + Amylose (R00292, EC 2.4.1.11). Catalysed by glycogen synthase: GlyS (108000360).
  D-Fructose <=> D-Fructose 6-phosphate. ATP + D-Fructose <=> ADP + D-Fructose 6-phosphate (R00760, EC 2.7.1.1). Catalysed by hexokinase: 107999784, Hex-A.
  Sucrose <=> D-Fructose. Sucrose + H2O <=> D-Fructose + D-Glucose (R00801, EC 3.2.1.20). Catalysed by alpha-glucosidase: Hbg3 (107993622); lysosomal alpha-glucosidase: 108000607.
  UDP-glucose <=> alpha,alpha'-Trehalose 6-phosphate. UDP-glucose + alpha-D-Glucose 6-phosphate <=> UDP + alpha,alpha'-Trehalose 6-phosphate (R02737, EC 2.4.1.15). Catalysed by trehalose 6-phosphate synthase/phosphatase: Tps1 (107993483).
  alpha,alpha'-Trehalose 6-phosphate <=> alpha,alpha-Trehalose. alpha,alpha'-Trehalose 6-phosphate + H2O <=> alpha,alpha-Trehalose + Orthophosphate (R02778, EC 3.1.3.12). Catalysed by trehalose 6-phosphate synthase/phosphatase: Tps1.
  (S)-3-Methyl-2-oxopentanoic acid + Enzyme N6-(lipoyl)lysine <=> [Dihydrolipoyllysine-residue (2-methylpropanoyl)transferase] S-(2-methylbutanoyl)dihydrolipoyllysine + CO2 (R04225, EC 1.2.4.4). Catalysed by 2-oxoisovalerate dehydrogenase E1 component subunit alpha: 107998404, BckdhA (107998961); 2-oxoisovalerate dehydrogenase E1 component subunit beta: BckdhB (107998626).
  Enzyme N6-(dihydrolipoyl)lysine + NAD+ <=> Enzyme N6-(lipoyl)lysine + NADH + H+ (R07618, EC 1.8.1.4). Catalysed by dihydrolipoyl dehydrogenase: 107994798, 108000330.

Other genes on the map:
  108001819: putative inositol monophosphatase 3 [K15759; EC 3.1.3.7]

Modules complete in this genome:
  C5 isoprenoid biosynthesis, mevalonate pathway (M00095)
  Heme biosynthesis, animals and fungi, glycine => heme (M00868)
